One subsystem of modelJoint_HS_ALL_c400 (opencobra/cobratoolbox), a genome-scale metabolic model of Bacteroides thetaiotaomicron VPI-5482: 59 reactions and 100 genes.

- BTdhap → BTpi + BTmthgxl in the cytosol. methylglyoxal synthase, encoded by BT_1098 or BT_2150.
- BTh + BTnadph + BTmthgxl → BTnadp + BTacetol in the cytosol. aldose reductase (methylglyoxal), no gene assigned.
- BTnadp + BTmal-L → BTpyr + BTnadph + BTco2 in the cytosol. malic enzyme (NADP), encoded by BT_1969.
- BTnad + BTlac-D ⇌ BTh + BTpyr + BTnadh in the cytosol. D-lactate dehydrogenase, encoded by BT_1575.
- BTnad + BTetoh ⇌ BTh + BTnadh + BTacald in the cytosol. alcohol dehydrogenase (ethanol), encoded by BT_0535 or BT_4512.
- 2 BTh [cytosol] + 0.5 BTo2 [cytosol] + BTq8h2 [cytosol] → BTh2o [cytosol] + 2 BTh [extracellular space] + BTq8 [cytosol]. cytochrome oxidase bd (ubiquinol-8: 2 protons), encoded by BT_3053 or (BT_1209 and BT_1210).
- BTh2o + BTpyr + BTq8 → BTco2 + BTac + BTq8h2 in the cytosol. pyruvate oxidase, encoded by BT_1820 and BT_1822.
- BTatp + BTac ⇌ BTadp + BTactp in the cytosol. acetate kinase, encoded by BT_3693.
- BTpi + BTaccoa ⇌ BTcoa + BTactp in the cytosol. phosphotransacetylase, encoded by BT_3692.
- BTpyr + BTcoa → BTaccoa + BTfor in the cytosol. pyruvate formate lyase, encoded by (BT_1055 and BT_2955) or (BT_4738 and BT_1055) or (BT_2955 and BT_2956) or (BT_4737 and BT_4738).
- BTh + BTpyr + BTcoa + BTfdxox → BTco2 + BTaccoa + BTfdxrd in the cytosol. Pyruvate-flavodoxin oxidoreductase, irreversible, encoded by BT_1747.
- BTfdxrd ⇌ BTfdxox + BTh2 in the cytosol. hydrogen:ferredoxin oxidoreductase, encoded by BT_1210 or BT_0124 or BT_1834.
- 2 BTh [cytosol] + BTq8 [cytosol] + BTh2 [cytosol] → 2 BTh [extracellular space] + BTq8h2 [cytosol]. hydrogenase (ubiquinone-8: 2 protons), encoded by BT_1210 or BT_0124 or BT_1834.
- 4 BTh [extracellular space] + BTpi [cytosol] + BTadp [cytosol] → BTh2o [cytosol] + 3 BTh [cytosol] + BTatp [cytosol]. ATP synthase (four protons for one ATP), encoded by BT_0711 and BT_0712 and BT_0714 and BT_0715 and BT_0716 and BT_0717 and BT_0718 and BT_0719.
- BTatp + BTppi → BTadp + BTpppi in the cytosol. polyphosphate kinase, encoded by BT_0541 or BT_2019.
- BTh2o [cytosol] + BTppi [cytosol] → BTh [extracellular space] + 2 BTpi [cytosol]. inorganic diphosphatase (one proton translocation), encoded by BT_3411.
- 2 BTh [cytosol] + BTmql8 [cytosol] + 0.5 BTo2 [cytosol] → BTh2o [cytosol] + 2 BTh [extracellular space] + BTmqn8 [cytosol]. cytochrome oxidase bd (menaquinol-8: 2 protons), encoded by BT_3053 or (BT_1209 and BT_1210).
- BTh + BTnadh + BTmqn8 → BTnad + BTmql8 in the cytosol. NADH dehydrogenase (menaquinone-8 & 0 protons), encoded by BT_1537.
- BTmql8 + 2 BTo2 → 2 BTh + BTmqn8 + 2 BTo2s in the cytosol. quinol monooxygenase (menaquinol 8), encoded by BT_3054 and BT_3055.
- BTnad + BTlac-L ⇌ BTh + BTpyr + BTnadh in the cytosol. L-lactate dehydrogenase, encoded by BT_4455 and BT_4456 and BT_4457.
- BTh + BTmmcoa-S → BTco2 + BTppcoa in the cytosol. Methylmalonyl-CoA decarboxylase, encoded by BT_1686 and BT_1689 and BT_4415.
- 4 BTh [cytosol] + BTnadh [cytosol] + BTmqn8 [cytosol] → 3 BTh [extracellular space] + BTnad [cytosol] + BTmql8 [cytosol]. NADH dehydrogenase (menaquinone-8 & 3 protons), encoded by BT_4058 and BT_4059 and BT_4060 and BT_4061 and BT_4062 and BT_4063 and BT_4064 and BT_4065 and BT_4066 and BT_4067.
- BTh + BTnadh + BTq8 → BTnad + BTq8h2 in the cytosol. NADH dehydrogenase (ubiquinone-8 ), encoded by BT_1537.
- BTh + BTnadh + BT2dmmq8 → BTnad + BT2dmmql8 in the cytosol. NADH dehydrogenase (demethylmenaquinone-8 & 0 protons), encoded by BT_1537.
- BTh + BToaa → BTpyr + BTco2 in the cytosol. oxaloacetate decarboxylase, encoded by (BT_1696 and BT_1697 and BT_1698) or BT_1689 or BT_4415.
- BTmthgxl + BTgthrd → BTlgt-S in the cytosol. lactoylglutathione lyase, encoded by BT_1580.
- BTsuccoa ⇌ BTmmcoa-R in the cytosol. Methylmalonyl-CoA mutase, encoded by BT_2090 and BT_2091.
- BTmmcoa-R ⇌ BTmmcoa-S in the cytosol. methylmalonyl-CoA epimerase, encoded by BT_1685.
- 4 FPcys-L + FPo2 → 2 FPh2o + 2 FPLcystin in the extracellular space. Extracellular electron shuttle, cysteine to oxygen, F. prausnitzii specific, no gene assigned.
- FPo2 + 4 FPgthrd → 2 FPh2o + 2 FPgthox in the extracellular space. Extracellular electron shuttle, glutathione to oxygen, F. prausnitzii specific, no gene assigned.
- FPfmn + FPlac-L ⇌ FPpyr + FPfmnh2 in the cytosol. FMN-dependent L-lactate dehydrogenase, encoded by FAEPRAA2165_01935.
- FPnad + FPlac-D ⇌ FPh + FPnadh + FPpyr in the cytosol. D-lactate dehydrogenase, encoded by FAEPRAA2165_01388.
- FPcoa + FPacald + FPnad ⇌ FPh + FPaccoa + FPnadh in the cytosol. acetaldehyde dehydrogenase (acetylating), encoded by FAEPRAA2165_02518.
- FPcoa + FPadhlam ⇌ FPaccoa + FPdhlam in the cytosol. pyruvate dehydrogenase (dihydrolipoamide) reversible, encoded by FAEPRAA2165_02921.
- FPpi + FPaccoa ⇌ FPcoa + FPactp in the cytosol. phosphotransacetylase, encoded by FAEPRAA2165_01225.
- FPatp + FPac ⇌ FPadp + FPactp in the cytosol. acetate kinase, encoded by FAEPRAA2165_02497.
- 4 FPh [extracellular space] + FPpi [cytosol] + FPadp [cytosol] → FPh2o [cytosol] + 3 FPh [cytosol] + FPatp [cytosol]. ATP synthase (four protons for one ATP), encoded by FAEPRAA2165_00704 and FAEPRAA2165_00705 and FAEPRAA2165_00707 and FAEPRAA2165_00709 and FAEPRAA2165_00710 and FAEPRAA2165_00711 and FAEPRAA2165_00703 and FAEPRAA2165_01799 and FAEPRAA2165_01800 and FAEPRAA2165_01801 and FAEPRAA2165_00708 and FAEPRAA2165_01802 and FAEPRAA2165_01803 and FAEPRAA2165_01804.
- FPatp + FPhco3 + FPpyr → FPh + FPpi + FPadp + FPoaa in the cytosol. pyruvate carboxylase, encoded by FAEPRAA2165_01538.
- FPh + FPnadh + FPglyald ⇌ FPnad + FPglyc in the cytosol. alcohol dehydrogenase (glycerol), encoded by FAEPRAA2165_02518.
- FPakg + FPcoa + FPnad → FPco2 + FPnadh + FPsuccoa in the cytosol. 2-Oxogluterate dehydrogenase, encoded by FAEPRAA2165_01092.
- FPnad + FPetoh ⇌ FPh + FPacald + FPnadh in the cytosol. alcohol dehydrogenase (ethanol), encoded by FAEPRAA2165_02518.
- 2 FPh + 2 FPnadh + FPfdxox + FPb2coa ⇌ FPbtcoa + 2 FPnad + FPfdxrd in the cytosol. Conversion of crotonoyl-CoA to butyryl-CoA by Bcd-Etf complex, encoded by FAEPRAA2165_01581.
- FPnad [cytosol] + FPfdxrd [cytosol] ⇌ FPh [extracellular space] + FPnadh [cytosol] + FPfdxox [cytosol]. Ferredoxin:NAD oxidoreductase, generating a proton motive force, encoded by (FAEPRAA2165_02985 or FAEPRAA2165_02635) and FAEPRAA2165_02986 and FAEPRAA2165_02987 and (FAEPRAA2165_02988 or FAEPRAA2165_02634) and FAEPRAA2165_02989 and FAEPRAA2165_02990.
- FPh + FPcoa + FPpyr + FPfdxox → FPco2 + FPaccoa + FPfdxrd in the cytosol. Pyruvate-flavodoxin oxidoreductase, irreversible, encoded by FAEPRAA2165_00243.
- FPh [cytosol] + FPnadh [cytosol] + FPribflv [extracellular space] → FPnad [cytosol] + FPrbflvrd [extracellular space]. flavin reductase (NAD), extracellular, encoded by FAEPRAA2165_00362.
- FPnad + FPfor → FPco2 + FPnadh in the cytosol. formate dehydrogenase, encoded by FAEPRAA2165_01275.
- FPnadh [cytosol] + FPna1 [cytosol] + FPq8 [cytosol] ⇌ FPnad [cytosol] + FPna1 [extracellular space] + FPq8h2 [cytosol]. NADH: quinone oxidoreductase, Na+-translocating, encoded by FAEPRAA2165_02989.
- FPnad + FPmal-L → FPco2 + FPnadh + FPpyr in the cytosol. malic enzyme (NAD), encoded by FAEPRAA2165_03473.
- FPh + FPpyr + FPlpam → FPco2 + FPadhlam in the cytosol. pyruvate dehydrogenase (lipoamide), encoded by FAEPRAA2165_02921.
- FPcoa + FPpyr → FPaccoa + FPfor in the cytosol. pyruvate formate lyase, encoded by FAEPRAA2165_02890 and FAEPRAA2165_02891.
- FPnad + FPdhlam → FPh + FPnadh + FPlpam in the cytosol. pyruvate dehydrogenase (dihydrolipoamide dehydrogenase), encoded by FAEPRAA2165_02921.
- FPh + FPoaa → FPco2 + FPpyr in the cytosol. oxaloacetate decarboxylase, encoded by FAEPRAA2165_01390 and FAEPRAA2165_03365.
- FPdhap → FPpi + FPmthgxl in the cytosol. methylglyoxal synthase, encoded by FAEPRAA2165_01421 or FAEPRAA2165_01565.
- LPnad + LPbtd_RR ⇌ LPh + LPnadh + LPactn-R in the cytosol. R R butanediol dehydrogenase, no gene assigned.
- LPh + LPalac-S + 0.5 LPo2 → LPh2o + LPco2 + LPdiact in the cytosol. oxidative decarboxylation of acetolacate chemical, no gene assigned.
- LPnad + LPh2o + LPgcald → 2 LPh + LPnadh + LPglyclt in the cytosol. Glycolaldehyde dehydrogenase, no gene assigned.
- LPnad + LPh2o + LPlald-L ⇌ 2 LPh + LPnadh + LPlac-L in the cytosol. lactaldehyde dehydrogenase, no gene assigned.
- LPg3p + LPs7p ⇌ LPe4p + LPf6p in the cytosol. transaldolase, encoded by lp_3539.
- HSh + HSoaa → HSpyr + HSco2 in the cytosol. oxaloacetate decarboxylase, no gene assigned.

Subsystem: Central Metabolism